Organism: Paracoccus yeei ATCC BAA-599
Category: Metabolite Pathway / Metabolic
Propagated by homology from SMP0000835

Description
The biosynthesis of L-tryptophan begins with L-glutamine interacting with a chorismate through a anthranilate synthase which results in a L-glutamic acid, a pyruvic acid, a hydrogen ion and a 2-aminobenzoic acid. The aminobenzoic acid interacts with a phosphoribosyl pyrophosphate through an anthranilate synthase component II resulting in a pyrophosphate and a N-(5-phosphoribosyl)-anthranilate. The latter compound is then metabolized by an indole-3-glycerol phosphate synthase / phosphoribosylanthranilate isomerase resulting in a 1-(o-carboxyphenylamino)-1-deoxyribulose 5'-phosphate. This compound then interacts with a hydrogen ion through a indole-3-glycerol phosphate synthase / phosphoribosylanthranilate isomerase resulting in the release of carbon dioxide, a water molecule and a (1S,2R)-1-C-(indol-3-yl)glycerol 3-phosphate. The latter compound then interacts with a D-glyceraldehyde 3-phosphate and an Indole. The indole interacts with an L-serine through a tryptophan synthase, β subunit dimer resulting in a water molecule and an L-tryptophan. The metabolism of L-tryptophan starts with L-tryptophan being dehydrogenated by a tryptophanase / L-cysteine desulfhydrase resulting in the release of a hydrogen ion, an Indole and a 2-aminoacrylic acid. The latter compound is isomerized into a 2-iminopropanoate. This compound then interacts with a water molecule and a hydrogen ion spontaneously resulting in the release of an Ammonium and a pyruvic acid. The pyruvic acid then interacts with a coenzyme A through a NAD driven pyruvate dehydrogenase complex resulting in the release of a NADH, a carbon dioxide and an Acetyl-CoA

Pathway: Tryptophan Metabolism (SMP0398962, PW409861)